Pantothenate and CoA biosynthesis in Bifidobacterium animalis subsp. lactis BLC1
Subsystem of 1075106.4 (emmamglass/ProbioticsAndWomensHealth), a genome-scale metabolic model of Bifidobacterium animalis subsp. lactis BLC1. It holds 13 reactions and 9 genes.
The model file names no subsystems; reactions are grouped by the subsystem or pathway that their identifiers have in BiGG, VMH, KEGG or MetaCyc, so a group may be only a fragment of its pathway.
The model names genes by KEGG entries, such as blw:W7Y_0274. These are probably homologs, not this organism's own genes.

reaction | equation | compartment | EC | gene rule | PMID
rxn33164_c: Acetolactate Synthase | 2 Pyruvate + H+ => CO2 + ALCTT | cytosol | 2.2.1.6 | blw:W7Y_0274 or bla:BLA_0263 | -
rxn33637_c: 2,3-Dihydroxy-3-Methylbutanoate:Nadp+ Oxidoreductase (Isomerizing) | NADPH + H+ + ALCTT <=> 2,3-Dihydroxy-isovalerate + NADP | cytosol | 1.1.1.86 | bla:BLA_0138 | -
rxn32553_c: 2,3-Dihydroxy-3-methylbutanoate hydro-lyase | 2,3-Dihydroxy-isovalerate => H2O + 3-Methyl-2-oxobutanoate | cytosol | 4.2.1.9 | bla:BLA_1157 | -
rxn06023_c: CoA:apo-[acyl-carrier-protein] pantetheinephosphotransferase | CoA + apo-ACP <=> Adenosine 3-5-bisphosphate + ACP | cytosol | 2.7.8.-, 2.7.8.7 | bbb:BIF_00819 | -
rxn37906_c: (R)-Pantoate:NADP+ 2-oxidoreductase | Pantoate + NADP <=> 2-Dehydropantoate + NADPH + H+ | cytosol | 1.1.1.169 | bla:BLA_0851 | -
rxn02128_c: ATP:pantothenate 4'-phosphotransferase | Pantetheine + ATP <=> Phosphopantetheine + ADP + H+ | cytosol | 2.7.1.33, 2.7.1.34 | bla:BLA_1089 | -
rxn32643_c: Pantetheine-Phosphate Adenylyltransferase | Phosphopantetheine + ATP => Dephospho-CoA + PPi | cytosol | 2.7.7.3 | bla:BLA_0269 | -
rxn33067_c: Dephospho-Coa Kinase | ATP + Dephospho-CoA => ADP + CoA + H+ | cytosol | 2.7.1.24 | bla:BLA_1497 | -
rxn03047_c: ATP:pantothenate 4'-phosphotransferase | N-Pantothenoylcysteine + ATP <=> (R)-4'-Phosphopantothenoyl-L-cysteine + ADP + H+ | cytosol | 2.7.1.33 | bla:BLA_1089 | -
rxn02341_c: N-[(R)-4'-Phosphopantothenoyl]-L-cysteine carboxy-lyase | (R)-4'-Phosphopantothenoyl-L-cysteine + H+ => CO2 + Phosphopantetheine | cytosol | 4.1.1.36 | - | -
R03018_c: ATP:pantothenate 4-phosphotransferase | H2O [cytosol] + ATP [cytosol] + PAN [extracellular] => ADP [cytosol] + Phosphate [cytosol] + H+ [cytosol] + PAN [cytosol] | several | - | - | -
rxn12510_c: ATP:pantothenate 4'-phosphotransferase | PAN + ATP <=> 4-phosphopantothenate + ADP + H+ | cytosol | 2.7.1.33 | bla:BLA_1089 | -
rxn12512_c: (R)-4'-Phosphopantothenate:L-cysteine ligase | ATP + L-Cysteine + 4-phosphopantothenate => PPi + AMP + 2 H+ + (R)-4'-Phosphopantothenoyl-L-cysteine | cytosol | 6.3.2.5, 6.3.2.51 | - | -

Genes: blw:W7Y_0274, bla:BLA_0263, bbb:BIF_00819, bla:BLA_0138, bla:BLA_0851, bla:BLA_0269, bla:BLA_1089, bla:BLA_1157, bla:BLA_1497